L_lactis_fbc (behzadk/ParaGEM): Valine, leucine, and isoleucine metabolism
Organism: an organism or community that the file does not name
13 reactions and 9 genes.
The model file names no subsystems; reactions are grouped by the subsystem or pathway that their identifiers have in BiGG, VMH, KEGG or MetaCyc, so a group may be only a fragment of its pathway.

1. Acetolactate synthase, EC 2.2.1.6
   H+ + 2 Pyruvate => (S)-2-Acetolactate + CO2  (cytosol)
   Genes: AAK05282_1 or (AAK05322_1 and AAK05323_1)

2. Ketol-acid reductoisomerase (2,3-dihydroxy-3-methylbutanoate), EC 1.1.1.86
   (R)-2,3-Dihydroxy-3-methylbutanoate + Nicotinamide adenine dinucleotide phosphate <=> (S)-2-Acetolactate + H+ + Nicotinamide adenine dinucleotide phosphate - reduced  (cytosol)
   Genes: AAK05324_1

3. Isoleucine transaminase, EC 2.6.1.42
   2-Oxoglutarate + L-Isoleucine <=> (S)-3-Methyl-2-oxopentanoate + L-Glutamate  (cytosol)
   Genes: AAK05386_1

4. Leucine transaminase, EC 2.6.1.67
   2-Oxoglutarate + L-Leucine <=> 4-Methyl-2-oxopentanoate + L-Glutamate  (cytosol)
   Genes: AAK05386_1

5. Valine transaminase, EC 2.6.1.6
   2-Oxoglutarate + L-Valine <=> 3-Methyl-2-oxobutanoate + L-Glutamate  (cytosol)
   Genes: AAK05386_1

6. 2-isopropylmalate synthase, EC 2.3.3.13
   3-Methyl-2-oxobutanoate + Acetyl-CoA + H2O => 3-Carboxy-3-hydroxy-4-methylpentanoate + Coenzyme A + H+  (cytosol)

7. 2-isopropylmalate hydratase, EC 4.2.1.33
   2-Isopropylmaleate + H2O <=> 3-Carboxy-3-hydroxy-4-methylpentanoate  (cytosol)
   Genes: AAK05318_1 and AAK05319_1

8. 3-isopropylmalate dehydrogenase, EC 1.1.1.85
   3-Carboxy-2-hydroxy-4-methylpentanoate + Nicotinamide adenine dinucleotide => 3-Carboxy-4-methyl-2-oxopentanoate + H+ + Nicotinamide adenine dinucleotide - reduced  (cytosol)
   Genes: AAK05316_1

9. 2-Oxo-4-methyl-3-carboxypentanoate decarboxylation, EC 1.1.1.85
   3-Carboxy-4-methyl-2-oxopentanoate + H+ => 4-Methyl-2-oxopentanoate + CO2  (cytosol)
   Genes: AAK05316_1 (can also be spontaneous)

10. 3-isopropylmalate dehydratase, EC 4.2.1.33
   3-Carboxy-2-hydroxy-4-methylpentanoate <=> 2-Isopropylmaleate + H2O  (cytosol)
   Genes: AAK05318_1 and AAK05319_1

11. L-threonine deaminase, EC 4.3.1.19
   L-Threonine => 2-Oxobutanoate + Ammonium  (cytosol)
   Genes: AAK05325_1

12. 2-aceto-2-hydroxybutanoate synthase, EC 2.2.1.6
   2-Oxobutanoate + H+ + Pyruvate => (S)-2-Aceto-2-hydroxybutanoate + CO2  (cytosol)
   Genes: AAK05282_1 or (AAK05322_1 and AAK05323_1)

13. Ketol-acid reductoisomerase (2-Acetolactate), EC 1.1.1.86
   (S)-2-Aceto-2-hydroxybutanoate + H+ + Nicotinamide adenine dinucleotide phosphate - reduced <=> (R)-2,3-Dihydroxy-3-methylpentanoate + Nicotinamide adenine dinucleotide phosphate  (cytosol)
   Genes: AAK05324_1

Genes: AAK05282_1, AAK05322_1, AAK05323_1, AAK05386_1, AAK05316_1, AAK05318_1, AAK05319_1, AAK05324_1, AAK05325_1